Exchange and demand reactions in an organism or community that the file does not name
Subsystem of Mycoplasmoidaceae_MAG_02__testmultiplegenomes_RAST_fbamodel_SEED_model (TheMEMOLab/SalmonMicrobialGenomeAtlas_SMGA), a genome-scale metabolic model of an organism or community that the file does not name. It holds 106 reactions.

Boundary reactions, extracellular_0, both ways: Pb; L-alanylglycine; ala-L-Thr-L; ala-L-glu-L; Salicin; Cd2+; GLUM; D-Fructose; Cu2+; D-Mannitol; Cys-Gly; Maltose; Gly-Met; Phosphate; ala-L-asp-L; Sucrose; Dulcose; Gly-Phe; Spermidine; N-Acetyl-D-glucosamine; Gly-Cys; Ursin; Putrescine; Gly-Gln; Sorbitol; Mg; D-Mannose; H+; Gly-Tyr; fe3; Hg2+; Ala-Leu; gly-asp-L; D-Glucose; TRHL; gly-pro-L; Gly-Leu; O2; gly-glu-L; Ala-Gln; met-L-ala-L; gly-asn-L; Methanol; Ala-His; CELB; Enterobactin; Fe-enterochlin; CO2; Methane; H2; H2O; L-Proline; L-Glutamate; BIOT; L-Arginine; Riboflavin; Thiamin; L-Phenylalanine; L-Leucine; Cbl; L-Asparagine; Folate; Pyridoxal; L-Glutamine; L-Aspartate; L-Cysteine; S-Adenosyl-L-methionine; L-Valine; L-Tryptophan; L-Tyrosine; Glycine; L-Methionine; Niacin; L-Histidine; L-Isoleucine; L-Lysine; Heme; PAN; L-Serine; L-Threonine; L-Alanine; Acetate; meso-2,6-Diaminopimelate; CoA; Mn2+; D-Arabinose; Cl-; Chorismate; NH3; K+; Ala-Ala; Sulfate; Ca2+; Zn2+; 1,2-Diacyl-sn-glycerol dioctadecanoyl; ddca; GTP; 5-Aminolevulinate; S-Ribosylhomocysteine; Co2+; 4-Hydroxybenzoate; Myristic acid; Thymidine; AMP; UMP.

Boundary reactions, cytosol_0, both ways: Biomass.